One subsystem of Psychrobacter_sp_S40_bc35_testmultiplegenomes (TheMEMOLab/SalmonMicrobialGenomeAtlas_SMGA), a genome-scale metabolic model of an organism or community that the file does not name: 152 reactions and 24 genes (part 2 of 2).

- CDP-1,2-diisoheptadecanoylglycerol (15-methyl-hexadecanoyl, iso-C17) + Glycerol 3-phosphate => CMP + H+ + Phosphatidylglycerophosphate (15-methyl-hexadecanoyl, iso-C17) in the cytosol. isoheptadecanoyl-CDPdiacylglycerolsn-glycerol-3-phosphate 3-phosphatidyltransferase, encoded by Psychrobacter_sp._S40_bc35__testmultiplegenomes.RAST.CDS.1286.
- H2O + Phosphatidylglycerophosphate (15-methyl-hexadecanoyl, iso-C17) => Phosphatidylglycerol (15-methyl-hexadecanoyl, iso-C17) + phosphate in the cytosol. isoheptadecanoyl-Phosphatidylglycerophosphate phosphohydrolase, encoded by Psychrobacter_sp._S40_bc35__testmultiplegenomes.RAST.CDS.848.
- CDP-1,2-dioctadecanoylglycerol + L-serine => CMP + H+ + phosphatidylserine (dioctadecanoyl, n-C18:0) in the cytosol. Phosphatidylserine syntase (n-C18:0) (EC 2.7.8.8), encoded by Psychrobacter_sp._S40_bc35__testmultiplegenomes.RAST.CDS.1771.
- H+ + phosphatidylserine (dioctadecanoyl, n-C18:0) => CO2 + phosphatidylethanolamine (dioctadecanoyl, n-C18:0) in the cytosol. Phosphatidylserine decarboxylase (n-C18:0) (EC 4.1.1.65), encoded by Psychrobacter_sp._S40_bc35__testmultiplegenomes.RAST.CDS.610.
- H2O + 1,2-dioctadecanoyl-sn-glycerol 3-phosphate => 2-octadecanoyl-sn-glycerol 3-phosphate + octadecanoate (n-C18:0) in the cytosol. Phospholipase A1 (phosphatidate, n-C18:0), encoded by Psychrobacter_sp._S40_bc35__testmultiplegenomes.RAST.CDS.1366.
- 2-octadecanoyl-sn-glycerol 3-phosphate + H2O => Glycerol 3-phosphate + 2 H+ + octadecanoate (n-C18:0) in the cytosol. Lysophospholipase L2 (2-acylglycerophosphotidate, n-C18:0) (EC 3.1.1.5), encoded by Psychrobacter_sp._S40_bc35__testmultiplegenomes.RAST.CDS.76 or Psychrobacter_sp._S40_bc35__testmultiplegenomes.RAST.CDS.2075 or Psychrobacter_sp._S40_bc35__testmultiplegenomes.RAST.CDS.2074.
- 1,2-Diacyl-sn-glycerol (dioctadec-11-enoyl, n-C18:1) + ATP => ADP + H+ + 1,2-dioctadec-11-enoyl-sn-glycerol 3-phosphate in the cytosol. diacylglycerol kinase (n-C18:1), encoded by Psychrobacter_sp._S40_bc35__testmultiplegenomes.RAST.CDS.1904.
- sn-Glycero-3-phosphocholine + H2O => Choline + Glycerol 3-phosphate + H+ in the cytosol. Glycerophosphodiester Phosphodiesterase (Glycerophosphocholine) (EC 3.1.4.2, 3.1.4.46), encoded by Psychrobacter_sp._S40_bc35__testmultiplegenomes.RAST.CDS.2312 or Psychrobacter_sp._S40_bc35__testmultiplegenomes.RAST.CDS.3044.
- Glycerophosphoserine + H2O => Glycerol 3-phosphate + H+ + L-serine in the cytosol. Glycerophosphodiester phosphodiesterase (Glycerophosphoserine) (EC 3.1.4.46), encoded by Psychrobacter_sp._S40_bc35__testmultiplegenomes.RAST.CDS.2312 or Psychrobacter_sp._S40_bc35__testmultiplegenomes.RAST.CDS.3044.
- CDP-1,2-dianteisopentadecanoylglycerol (12-methyl-tetradecanoyl, anteiso-C15) + L-serine => CMP + H+ + Phosphatidylserine (12-methyl-tetradecanoyl, anteiso-C15) in the cytosol. anteisopentadecanoyl-CDPdiacylglycerol-serine O-phosphatidyltransferase, encoded by Psychrobacter_sp._S40_bc35__testmultiplegenomes.RAST.CDS.1771.
- H+ + Phosphatidylserine (12-methyl-tetradecanoyl, anteiso-C15) => CO2 + Phosphatidylethanolamine (12-methyl-tetradecanoyl, anteiso-C15) in the cytosol. anteisopentadecanoyl-phosphatidylserine decarboxylase, encoded by Psychrobacter_sp._S40_bc35__testmultiplegenomes.RAST.CDS.610.
- CDP-1,2-dianteisoheptadecanoylglycerol (14-methyl-hexadecanoyl, anteiso-C17) + L-serine => CMP + H+ + Phosphatidylserine (14-methyl-hexadecanoyl, anteiso-C17) in the cytosol. anteisoheptadecanoyl-CDPdiacylglycerol-serine O-phosphatidyltransferase, encoded by Psychrobacter_sp._S40_bc35__testmultiplegenomes.RAST.CDS.1771.
- H+ + Phosphatidylserine (14-methyl-hexadecanoyl, anteiso-C17) => CO2 + Phosphatidylethanolamine (14-methyl-hexadecanoyl, anteiso-C17) in the cytosol. anteisoheptadecanoyl-phosphatidylserine decarboxylase, encoded by Psychrobacter_sp._S40_bc35__testmultiplegenomes.RAST.CDS.610.
- CDP-1,2-diisotetradecanoylglycerol (12-methyl-tridecanoyl, iso-C14) + L-serine => CMP + H+ + Phosphatidylserine (12-methyl-tridecanoyl, iso-C14) in the cytosol. isotetradecanoyl-CDPdiacylglycerol-serine O-phosphatidyltransferase, encoded by Psychrobacter_sp._S40_bc35__testmultiplegenomes.RAST.CDS.1771.
- H+ + Phosphatidylserine (12-methyl-tridecanoyl, iso-C14) => CO2 + Phosphatidylethanolamine (12-methyl-tridecanoyl, iso-C14) in the cytosol. isotetradecanoyl-phosphatidylserine decarboxylase, encoded by Psychrobacter_sp._S40_bc35__testmultiplegenomes.RAST.CDS.610.
- CDP-1,2-diisopentadecanoylglycerol (13-methyl-tetradecanoyl, iso-C15) + L-serine => CMP + H+ + Phosphatidylserine (13-methyl-tetradecanoyl, iso-C15) in the cytosol. isopentadecanoyl-CDPdiacylglycerol-serine O-phosphatidyltransferase, encoded by Psychrobacter_sp._S40_bc35__testmultiplegenomes.RAST.CDS.1771.
- H+ + Phosphatidylserine (13-methyl-tetradecanoyl, iso-C15) => CO2 + Phosphatidylethanolamine (13-methyl-tetradecanoyl, iso-C15) in the cytosol. isopentadecanoyl-phosphatidylserine decarboxylase, encoded by Psychrobacter_sp._S40_bc35__testmultiplegenomes.RAST.CDS.610.
- CDP-1,2-diisohexadecanoylglycerol (14-methyl-pentadecanoyl, iso-C16) + L-serine => CMP + H+ + Phosphatidylserine (14-methyl-pentadecanoyl, iso-C16) in the cytosol. isohexadecanoyl-CDPdiacylglycerol-serine O-phosphatidyltransferase, encoded by Psychrobacter_sp._S40_bc35__testmultiplegenomes.RAST.CDS.1771.
- H+ + Phosphatidylserine (14-methyl-pentadecanoyl, iso-C16) => CO2 + Phosphatidylethanolamine (14-methyl-pentadecanoyl, iso-C16) in the cytosol. isohexadecanoyl-phosphatidylserine decarboxylase, encoded by Psychrobacter_sp._S40_bc35__testmultiplegenomes.RAST.CDS.610.
- CDP-1,2-diisoheptadecanoylglycerol (15-methyl-hexadecanoyl, iso-C17) + L-serine => CMP + H+ + Phosphatidylserine (15-methyl-hexadecanoyl, iso-C17) in the cytosol. isoheptadecanoyl-CDPdiacylglycerol-serine O-phosphatidyltransferase, encoded by Psychrobacter_sp._S40_bc35__testmultiplegenomes.RAST.CDS.1771.
- H+ + Phosphatidylserine (15-methyl-hexadecanoyl, iso-C17) => CO2 + Phosphatidylethanolamine (15-methyl-hexadecanoyl, iso-C17) in the cytosol. isoheptadecanoyl-phosphatidylserine decarboxylase, encoded by Psychrobacter_sp._S40_bc35__testmultiplegenomes.RAST.CDS.610.
- 1,2-Dianteisoheptadecanoyl-sn-glycerol + ATP => ADP + H+ + 1,2-dianteisoheptadecanoyl-sn-glycerol 3-phosphate (14-methyl-hexadecanoyl, anteiso-C17) in the cytosol. anteisoheptadecanoyl-Diacylglycerol kinase, encoded by Psychrobacter_sp._S40_bc35__testmultiplegenomes.RAST.CDS.1904.
- CTP + H+ + 1,2-dianteisoheptadecanoyl-sn-glycerol 3-phosphate (14-methyl-hexadecanoyl, anteiso-C17) => CDP-1,2-dianteisoheptadecanoylglycerol (14-methyl-hexadecanoyl, anteiso-C17) + Diphosphate in the cytosol. anteisoheptadecanoyl-phosphatidate cytidylyltransferase, encoded by Psychrobacter_sp._S40_bc35__testmultiplegenomes.RAST.CDS.55.
- 1,2-Dianteisopentadecanoyl-sn-glycerol + ATP => ADP + H+ + 1,2-dianteisopentadecanoyl-sn-glycerol 3-phosphate (12-methyl-tetradecanoyl, anteiso-C15) in the cytosol. anteisopentadecanoyl-Diacylglycerol kinase, encoded by Psychrobacter_sp._S40_bc35__testmultiplegenomes.RAST.CDS.1904.
- CTP + H+ + 1,2-dianteisopentadecanoyl-sn-glycerol 3-phosphate (12-methyl-tetradecanoyl, anteiso-C15) => CDP-1,2-dianteisopentadecanoylglycerol (12-methyl-tetradecanoyl, anteiso-C15) + Diphosphate in the cytosol. anteisopentadecanoyl-phosphatidate cytidylyltransferase, encoded by Psychrobacter_sp._S40_bc35__testmultiplegenomes.RAST.CDS.55.
- 1,2-Diisoheptadecanoyl-sn-glycerol + ATP => ADP + H+ + 1,2-diisoheptadecanoyl-sn-glycerol 3-phosphate (15-methyl-hexadecanoyl, iso-C17) in the cytosol. isoheptadecanoyl-Diacylglycerol kinase, encoded by Psychrobacter_sp._S40_bc35__testmultiplegenomes.RAST.CDS.1904.
- CTP + H+ + 1,2-diisoheptadecanoyl-sn-glycerol 3-phosphate (15-methyl-hexadecanoyl, iso-C17) => CDP-1,2-diisoheptadecanoylglycerol (15-methyl-hexadecanoyl, iso-C17) + Diphosphate in the cytosol. isoheptadecanoyl-phosphatidate cytidylyltransferase, encoded by Psychrobacter_sp._S40_bc35__testmultiplegenomes.RAST.CDS.55.
- 1,2-Diisohexadecanoyl-sn-glycerol + ATP => ADP + H+ + 1,2-diisohexadecanoyl-sn-glycerol 3-phosphate (14-methyl-pentadecanoyl, iso-C16) in the cytosol. isohexadecanoyl-Diacylglycerol kinase, encoded by Psychrobacter_sp._S40_bc35__testmultiplegenomes.RAST.CDS.1904.
- CTP + H+ + 1,2-diisohexadecanoyl-sn-glycerol 3-phosphate (14-methyl-pentadecanoyl, iso-C16) => CDP-1,2-diisohexadecanoylglycerol (14-methyl-pentadecanoyl, iso-C16) + Diphosphate in the cytosol. isohexadecanoyl-phosphatidate cytidylyltransferase, encoded by Psychrobacter_sp._S40_bc35__testmultiplegenomes.RAST.CDS.55.
- 1,2-Diisopentadecanoyl-sn-glycerol + ATP => ADP + H+ + 1,2-diisopentadecanoyl-sn-glycerol 3-phosphate (13-methyl-tetradecanoyl, iso-C15) in the cytosol. isopentadecanoyl-Diacylglycerol kinase, encoded by Psychrobacter_sp._S40_bc35__testmultiplegenomes.RAST.CDS.1904.
- CTP + H+ + 1,2-diisopentadecanoyl-sn-glycerol 3-phosphate (13-methyl-tetradecanoyl, iso-C15) => CDP-1,2-diisopentadecanoylglycerol (13-methyl-tetradecanoyl, iso-C15) + Diphosphate in the cytosol. isopentadecanoyl-phosphatidate cytidylyltransferase, encoded by Psychrobacter_sp._S40_bc35__testmultiplegenomes.RAST.CDS.55.
- 1,2-Diisotetradecanoyl-sn-glycerol + ATP => ADP + H+ + 1,2-diisotetradecanoyl-sn-glycerol 3-phosphate (12-methyl-tridecanoyl, iso-C14) in the cytosol. isotetradecanoyl-Diacylglycerol kinase, encoded by Psychrobacter_sp._S40_bc35__testmultiplegenomes.RAST.CDS.1904.
- CTP + H+ + 1,2-diisotetradecanoyl-sn-glycerol 3-phosphate (12-methyl-tridecanoyl, iso-C14) => CDP-1,2-diisotetradecanoylglycerol (12-methyl-tridecanoyl, iso-C14) + Diphosphate in the cytosol. isotetradecanoyl-phosphatidate cytidylyltransferase, encoded by Psychrobacter_sp._S40_bc35__testmultiplegenomes.RAST.CDS.55.
- 1-Acyl-sn-glycero-3-phosphoethanolamine (n-C12:0) + H2O => laurate + sn-Glycero-3-phosphoethanolamine + H+ in the cytosol. Lysophospholipase L1 (2-acylglycerophosphoethanolamine, n-C12:0), encoded by Psychrobacter_sp._S40_bc35__testmultiplegenomes.RAST.CDS.76 or Psychrobacter_sp._S40_bc35__testmultiplegenomes.RAST.CDS.2075 or Psychrobacter_sp._S40_bc35__testmultiplegenomes.RAST.CDS.2074.
- sn-Glycero-3-phosphoethanolamine + H2O => Ethanolamine + Glycerol 3-phosphate + H+ in the cytosol. Glycerophosphodiester phosphodiesterase (Glycerophosphoethanolamine) (EC 3.1.4.2, 3.1.4.46), encoded by Psychrobacter_sp._S40_bc35__testmultiplegenomes.RAST.CDS.3044 or Psychrobacter_sp._S40_bc35__testmultiplegenomes.RAST.CDS.2312.
- 1-Acyl-sn-glycero-3-phosphoethanolamine (n-C14:0) + H2O => sn-Glycero-3-phosphoethanolamine + H+ + tetradecanoate (n-C14:0) in the cytosol. Lysophospholipase L1 (2-acylglycerophosphoethanolamine, n-C14:0), encoded by Psychrobacter_sp._S40_bc35__testmultiplegenomes.RAST.CDS.2075 or Psychrobacter_sp._S40_bc35__testmultiplegenomes.RAST.CDS.2074 or Psychrobacter_sp._S40_bc35__testmultiplegenomes.RAST.CDS.76.
- 1-Acyl-sn-glycero-3-phosphoethanolamine (n-C14:1) + H2O => sn-Glycero-3-phosphoethanolamine + H+ + tetradecenoate (n-C14:1) in the cytosol. Lysophospholipase L1 (2-acylglycerophosphoethanolamine, n-C14:1), encoded by Psychrobacter_sp._S40_bc35__testmultiplegenomes.RAST.CDS.76 or Psychrobacter_sp._S40_bc35__testmultiplegenomes.RAST.CDS.2075 or Psychrobacter_sp._S40_bc35__testmultiplegenomes.RAST.CDS.2074.
- 1-Acyl-sn-glycero-3-phosphoethanolamine (n-C16:0) + H2O => sn-Glycero-3-phosphoethanolamine + H+ + Hexadecanoate (n-C16:0) in the cytosol. Lysophospholipase L1 (2-acylglycerophosphoethanolamine, n-C16:0), encoded by Psychrobacter_sp._S40_bc35__testmultiplegenomes.RAST.CDS.2074 or Psychrobacter_sp._S40_bc35__testmultiplegenomes.RAST.CDS.2075 or Psychrobacter_sp._S40_bc35__testmultiplegenomes.RAST.CDS.76.
- 1-Acyl-sn-glycero-3-phosphoethanolamine (n-C16:1) + H2O => sn-Glycero-3-phosphoethanolamine + H+ + Hexadecenoate (n-C16:1) in the cytosol. Lysophospholipase L1 (2-acylglycerophosphoethanolamine, n-C16:1), encoded by Psychrobacter_sp._S40_bc35__testmultiplegenomes.RAST.CDS.76 or Psychrobacter_sp._S40_bc35__testmultiplegenomes.RAST.CDS.2075 or Psychrobacter_sp._S40_bc35__testmultiplegenomes.RAST.CDS.2074.
- 1-Acyl-sn-glycero-3-phosphoglycerol (n-C12:0) + H2O => laurate + Glycerophosphoglycerol + H+ in the cytosol. Lysophospholipase L1 (2-acylglycerophosphoglycerol, n-C12:0), encoded by Psychrobacter_sp._S40_bc35__testmultiplegenomes.RAST.CDS.2075 or Psychrobacter_sp._S40_bc35__testmultiplegenomes.RAST.CDS.2074 or Psychrobacter_sp._S40_bc35__testmultiplegenomes.RAST.CDS.76.
- Glycerophosphoglycerol + H2O => Glycerol 3-phosphate + Glycerol + H+ in the cytosol. Glycerophosphodiester phosphodiesterase (Glycerophosphoglycerol) (EC 3.1.4.46), encoded by Psychrobacter_sp._S40_bc35__testmultiplegenomes.RAST.CDS.2312 or Psychrobacter_sp._S40_bc35__testmultiplegenomes.RAST.CDS.3044.
- 1-Acyl-sn-glycero-3-phosphoglycerol (n-C14:0) + H2O => Glycerophosphoglycerol + H+ + tetradecanoate (n-C14:0) in the cytosol. Lysophospholipase L1 (2-acylglycerophosphoglycerol, n-C14:0), encoded by Psychrobacter_sp._S40_bc35__testmultiplegenomes.RAST.CDS.76 or Psychrobacter_sp._S40_bc35__testmultiplegenomes.RAST.CDS.2074 or Psychrobacter_sp._S40_bc35__testmultiplegenomes.RAST.CDS.2075.
- 1-Acyl-sn-glycero-3-phosphoglycerol (n-C14:1) + H2O => Glycerophosphoglycerol + H+ + tetradecenoate (n-C14:1) in the cytosol. Lysophospholipase L1 (2-acylglycerophosphoglycerol, n-C14:1), encoded by Psychrobacter_sp._S40_bc35__testmultiplegenomes.RAST.CDS.76 or Psychrobacter_sp._S40_bc35__testmultiplegenomes.RAST.CDS.2075 or Psychrobacter_sp._S40_bc35__testmultiplegenomes.RAST.CDS.2074.
- 1-Acyl-sn-glycero-3-phosphoglycerol (n-C16:0) + H2O => Glycerophosphoglycerol + H+ + Hexadecanoate (n-C16:0) in the cytosol. Lysophospholipase L1 (2-acylglycerophosphoglycerol, n-C16:0), encoded by Psychrobacter_sp._S40_bc35__testmultiplegenomes.RAST.CDS.2074 or Psychrobacter_sp._S40_bc35__testmultiplegenomes.RAST.CDS.2075 or Psychrobacter_sp._S40_bc35__testmultiplegenomes.RAST.CDS.76.
- 1-Acyl-sn-glycero-3-phosphoglycerol (n-C16:1) + H2O => Glycerophosphoglycerol + H+ + Hexadecenoate (n-C16:1) in the cytosol. Lysophospholipase L1 (2-acylglycerophosphoglycerol, n-C16:1), encoded by Psychrobacter_sp._S40_bc35__testmultiplegenomes.RAST.CDS.2074 or Psychrobacter_sp._S40_bc35__testmultiplegenomes.RAST.CDS.2075 or Psychrobacter_sp._S40_bc35__testmultiplegenomes.RAST.CDS.76.
- 1-Acyl-sn-glycero-3-phosphoglycerol (n-C18:0) + H2O => Glycerophosphoglycerol + H+ + octadecanoate (n-C18:0) in the cytosol. Lysophospholipase L1 (2-acylglycerophosphoglycerol, n-C18:0), encoded by Psychrobacter_sp._S40_bc35__testmultiplegenomes.RAST.CDS.76 or Psychrobacter_sp._S40_bc35__testmultiplegenomes.RAST.CDS.2075 or Psychrobacter_sp._S40_bc35__testmultiplegenomes.RAST.CDS.2074.
- 1-Acyl-sn-glycero-3-phosphoglycerol (n-C18:1) + H2O => Glycerophosphoglycerol + H+ + octadecenoate (n-C18:1) in the cytosol. Lysophospholipase L1 (2-acylglycerophosphoglycerol, n-C18:1), encoded by Psychrobacter_sp._S40_bc35__testmultiplegenomes.RAST.CDS.76 or Psychrobacter_sp._S40_bc35__testmultiplegenomes.RAST.CDS.2075 or Psychrobacter_sp._S40_bc35__testmultiplegenomes.RAST.CDS.2074.
- 2-dodecanoyl-sn-glycerol 3-phosphate + H2O => laurate + Glycerol 3-phosphate + 2 H+ in the cytosol. Lysophospholipase L2 (2-acylglycerophosphotidate, n-C12:0) (EC 3.1.1.5), encoded by Psychrobacter_sp._S40_bc35__testmultiplegenomes.RAST.CDS.76 or Psychrobacter_sp._S40_bc35__testmultiplegenomes.RAST.CDS.2074 or Psychrobacter_sp._S40_bc35__testmultiplegenomes.RAST.CDS.2075.
- 2-tetradecanoyl-sn-glycerol 3-phosphate + H2O => Glycerol 3-phosphate + 2 H+ + tetradecanoate (n-C14:0) in the cytosol. Lysophospholipase L2 (2-acylglycerophosphotidate, n-C14:0) (EC 3.1.1.5), encoded by Psychrobacter_sp._S40_bc35__testmultiplegenomes.RAST.CDS.76 or Psychrobacter_sp._S40_bc35__testmultiplegenomes.RAST.CDS.2075 or Psychrobacter_sp._S40_bc35__testmultiplegenomes.RAST.CDS.2074.
- 2-tetradec-7-enoyl-sn-glycerol 3-phosphate + H2O => Glycerol 3-phosphate + 2 H+ + tetradecenoate (n-C14:1) in the cytosol. Lysophospholipase L2 (2-acylglycerophosphotidate, n-C14:1) (EC 3.1.1.5), encoded by Psychrobacter_sp._S40_bc35__testmultiplegenomes.RAST.CDS.2074 or Psychrobacter_sp._S40_bc35__testmultiplegenomes.RAST.CDS.2075 or Psychrobacter_sp._S40_bc35__testmultiplegenomes.RAST.CDS.76.
- 2-hexadecanoyl-sn-glycerol 3-phosphate + H2O => Glycerol 3-phosphate + 2 H+ + Hexadecanoate (n-C16:0) in the cytosol. Lysophospholipase L2 (2-acylglycerophosphotidate, n-C16:0) (EC 3.1.1.5), encoded by Psychrobacter_sp._S40_bc35__testmultiplegenomes.RAST.CDS.76 or Psychrobacter_sp._S40_bc35__testmultiplegenomes.RAST.CDS.2075 or Psychrobacter_sp._S40_bc35__testmultiplegenomes.RAST.CDS.2074.
- 2-hexadec-9-enoyl-sn-glycerol 3-phosphate + H2O => Glycerol 3-phosphate + 2 H+ + Hexadecenoate (n-C16:1) in the cytosol. Lysophospholipase L2 (2-acylglycerophosphotidate, n-C16:1), encoded by Psychrobacter_sp._S40_bc35__testmultiplegenomes.RAST.CDS.76 or Psychrobacter_sp._S40_bc35__testmultiplegenomes.RAST.CDS.2075 or Psychrobacter_sp._S40_bc35__testmultiplegenomes.RAST.CDS.2074.
- 2-octadec-11-enoyl-sn-glycerol 3-phosphate + H2O => Glycerol 3-phosphate + 2 H+ + octadecenoate (n-C18:1) in the cytosol. Lysophospholipase L2 (2-acylglycerophosphotidate, n-C18:1), encoded by Psychrobacter_sp._S40_bc35__testmultiplegenomes.RAST.CDS.76 or Psychrobacter_sp._S40_bc35__testmultiplegenomes.RAST.CDS.2074 or Psychrobacter_sp._S40_bc35__testmultiplegenomes.RAST.CDS.2075.
- 2-Acyl-sn-glycero-3-phosphoethanolamine (n-C12:0) + H2O => laurate + sn-Glycero-3-phosphoethanolamine + H+ in the cytosol. Lysophospholipase L2 (2-acylglycerophosphoethanolamine, n-C12:0), encoded by Psychrobacter_sp._S40_bc35__testmultiplegenomes.RAST.CDS.76 or Psychrobacter_sp._S40_bc35__testmultiplegenomes.RAST.CDS.2075 or Psychrobacter_sp._S40_bc35__testmultiplegenomes.RAST.CDS.2074.
- 2-Acyl-sn-glycero-3-phosphoethanolamine (n-C14:0) + H2O => sn-Glycero-3-phosphoethanolamine + H+ + tetradecanoate (n-C14:0) in the cytosol. Lysophospholipase L2 (2-acylglycerophosphoethanolamine, n-C14:0), encoded by Psychrobacter_sp._S40_bc35__testmultiplegenomes.RAST.CDS.76 or Psychrobacter_sp._S40_bc35__testmultiplegenomes.RAST.CDS.2074 or Psychrobacter_sp._S40_bc35__testmultiplegenomes.RAST.CDS.2075.
- 2-Acyl-sn-glycero-3-phosphoethanolamine (n-C14:1) + H2O => sn-Glycero-3-phosphoethanolamine + H+ + tetradecenoate (n-C14:1) in the cytosol. Lysophospholipase L2 (2-acylglycerophosphoethanolamine, n-C14:1), encoded by Psychrobacter_sp._S40_bc35__testmultiplegenomes.RAST.CDS.76 or Psychrobacter_sp._S40_bc35__testmultiplegenomes.RAST.CDS.2075 or Psychrobacter_sp._S40_bc35__testmultiplegenomes.RAST.CDS.2074.
- 2-Acyl-sn-glycero-3-phosphoethanolamine (n-C16:0) + H2O => sn-Glycero-3-phosphoethanolamine + H+ + Hexadecanoate (n-C16:0) in the cytosol. Lysophospholipase L2 (2-acylglycerophosphoethanolamine, n-C16:0) (EC 3.1.1.5), encoded by Psychrobacter_sp._S40_bc35__testmultiplegenomes.RAST.CDS.2075 or Psychrobacter_sp._S40_bc35__testmultiplegenomes.RAST.CDS.2074 or Psychrobacter_sp._S40_bc35__testmultiplegenomes.RAST.CDS.76.
- 2-Acyl-sn-glycero-3-phosphoethanolamine (n-C16:1) + H2O => sn-Glycero-3-phosphoethanolamine + H+ + Hexadecenoate (n-C16:1) in the cytosol. Lysophospholipase L2 (2-acylglycerophosphoethanolamine, n-C16:1), encoded by Psychrobacter_sp._S40_bc35__testmultiplegenomes.RAST.CDS.76 or Psychrobacter_sp._S40_bc35__testmultiplegenomes.RAST.CDS.2075 or Psychrobacter_sp._S40_bc35__testmultiplegenomes.RAST.CDS.2074.
- 2-Acyl-sn-glycero-3-phosphoethanolamine (n-C18:0) + H2O => sn-Glycero-3-phosphoethanolamine + H+ + octadecanoate (n-C18:0) in the cytosol. Lysophospholipase L2 (2-acylglycerophosphoethanolamine, n-C18:0) (EC 3.1.1.5), encoded by Psychrobacter_sp._S40_bc35__testmultiplegenomes.RAST.CDS.2075 or Psychrobacter_sp._S40_bc35__testmultiplegenomes.RAST.CDS.2074 or Psychrobacter_sp._S40_bc35__testmultiplegenomes.RAST.CDS.76.
- 2-Acyl-sn-glycero-3-phosphoethanolamine (n-C18:1) + H2O => sn-Glycero-3-phosphoethanolamine + H+ + octadecenoate (n-C18:1) in the cytosol. Lysophospholipase L2 (2-acylglycerophosphoethanolamine, n-C18:1), encoded by Psychrobacter_sp._S40_bc35__testmultiplegenomes.RAST.CDS.76 or Psychrobacter_sp._S40_bc35__testmultiplegenomes.RAST.CDS.2075 or Psychrobacter_sp._S40_bc35__testmultiplegenomes.RAST.CDS.2074.
- 2-Acyl-sn-glycero-3-phosphoglycerol (n-C12:0) + H2O => laurate + Glycerophosphoglycerol + H+ in the cytosol. Lysophospholipase L2 (2-acylglycerophosphoglycerol, n-C12:0), encoded by Psychrobacter_sp._S40_bc35__testmultiplegenomes.RAST.CDS.2074 or Psychrobacter_sp._S40_bc35__testmultiplegenomes.RAST.CDS.2075 or Psychrobacter_sp._S40_bc35__testmultiplegenomes.RAST.CDS.76.
- 2-Acyl-sn-glycero-3-phosphoglycerol (n-C14:0) + H2O => Glycerophosphoglycerol + H+ + tetradecanoate (n-C14:0) in the cytosol. Lysophospholipase L2 (2-acylglycerophosphoglycerol, n-C14:0), encoded by Psychrobacter_sp._S40_bc35__testmultiplegenomes.RAST.CDS.2075 or Psychrobacter_sp._S40_bc35__testmultiplegenomes.RAST.CDS.2074 or Psychrobacter_sp._S40_bc35__testmultiplegenomes.RAST.CDS.76.
- 2-Acyl-sn-glycero-3-phosphoglycerol (n-C14:1) + H2O => Glycerophosphoglycerol + H+ + tetradecenoate (n-C14:1) in the cytosol. Lysophospholipase L2 (2-acylglycerophosphoglycerol, n-C14:1), encoded by Psychrobacter_sp._S40_bc35__testmultiplegenomes.RAST.CDS.2075 or Psychrobacter_sp._S40_bc35__testmultiplegenomes.RAST.CDS.2074 or Psychrobacter_sp._S40_bc35__testmultiplegenomes.RAST.CDS.76.
- 2-Acyl-sn-glycero-3-phosphoglycerol (n-C16:0) + H2O => Glycerophosphoglycerol + H+ + Hexadecanoate (n-C16:0) in the cytosol. Lysophospholipase L2 (2-acylglycerophosphoglycerol, n-C16:0), encoded by Psychrobacter_sp._S40_bc35__testmultiplegenomes.RAST.CDS.2074 or Psychrobacter_sp._S40_bc35__testmultiplegenomes.RAST.CDS.2075 or Psychrobacter_sp._S40_bc35__testmultiplegenomes.RAST.CDS.76.
- 2-Acyl-sn-glycero-3-phosphoglycerol (n-C16:1) + H2O => Glycerophosphoglycerol + H+ + Hexadecenoate (n-C16:1) in the cytosol. Lysophospholipase L2 (2-acylglycerophosphoglycerol, n-C16:1), encoded by Psychrobacter_sp._S40_bc35__testmultiplegenomes.RAST.CDS.2075 or Psychrobacter_sp._S40_bc35__testmultiplegenomes.RAST.CDS.2074 or Psychrobacter_sp._S40_bc35__testmultiplegenomes.RAST.CDS.76.
- 2-Acyl-sn-glycero-3-phosphoglycerol (n-C18:0) + H2O => Glycerophosphoglycerol + H+ + octadecanoate (n-C18:0) in the cytosol. Lysophospholipase L2 (2-acylglycerophosphoglycerol, n-C18:0), encoded by Psychrobacter_sp._S40_bc35__testmultiplegenomes.RAST.CDS.76 or Psychrobacter_sp._S40_bc35__testmultiplegenomes.RAST.CDS.2074 or Psychrobacter_sp._S40_bc35__testmultiplegenomes.RAST.CDS.2075.
- 2-Acyl-sn-glycero-3-phosphoglycerol (n-C18:1) + H2O => Glycerophosphoglycerol + H+ + octadecenoate (n-C18:1) in the cytosol. Lysophospholipase L2 (2-acylglycerophosphoglycerol, n-C18:1), encoded by Psychrobacter_sp._S40_bc35__testmultiplegenomes.RAST.CDS.2075 or Psychrobacter_sp._S40_bc35__testmultiplegenomes.RAST.CDS.2074 or Psychrobacter_sp._S40_bc35__testmultiplegenomes.RAST.CDS.76.
- Acetoacetyl-ACP + CO2 + CoA => Acetyl-CoA + H+ + Malonyl-[acyl-carrier protein] in the cytosol. Malonyl-ACP synthase, encoded by Psychrobacter_sp._S40_bc35__testmultiplegenomes.RAST.CDS.2496.

Subsystem: Glycerophospholipid metabolism